Pathway: Biosynthesis of cofactors - Janthinobacterium lividum (part 1 of 2)
KEGG pathway jlv01240
Organism: Janthinobacterium lividum (Prokaryotes > Bacteria > Betaproteobacteria > Janthinobacterium)
The steps and any description are KEGG's general ones. This genome's genes are matched to them by orthology.
Class: Pathway map

[Heme biosynthesis, plants and bacteria, glutamate => heme (module M00121, complete in this genome)]
1) L-Glutamate => L-Glutamyl-tRNA(Glu). tRNA(Glu) + L-Glutamate + ATP <=> L-Glutamyl-tRNA(Glu) + Diphosphate + AMP (R05578, EC 6.1.1.17). Catalysed by glutamyl-tRNA synthetase: G3257_10835.
2) L-Glutamyl-tRNA(Glu) => (S)-4-Amino-5-oxopentanoate. L-Glutamyl-tRNA(Glu) + NADPH + H+ <=> (S)-4-Amino-5-oxopentanoate + tRNA(Glu) + NADP+ (R04109, EC 1.2.1.70). Catalysed by glutamyl-tRNA reductase: G3257_01975.
3) (S)-4-Amino-5-oxopentanoate => 5-Aminolevulinate. 5-Aminolevulinate <=> (S)-4-Amino-5-oxopentanoate (R02272, EC 5.4.3.8). Catalysed by glutamate-1-semialdehyde 2,1-aminomutase: hemL (G3257_25695).
4) 5-Aminolevulinate => Porphobilinogen. 2 5-Aminolevulinate <=> Porphobilinogen + 2 H2O (R00036, EC 4.2.1.24). Catalysed by porphobilinogen synthase: hemB (G3257_17255).
5) Porphobilinogen => Hydroxymethylbilane. 4 Porphobilinogen + H2O <=> Hydroxymethylbilane + 4 Ammonia (R00084, EC 2.5.1.61). Catalysed by hydroxymethylbilane synthase: hemC (G3257_10265).
6) Hydroxymethylbilane => Uroporphyrinogen III. Hydroxymethylbilane <=> Uroporphyrinogen III + H2O (R03165, EC 4.2.1.75). Catalysed by uroporphyrinogen-III synthase: G3257_10270.
7) Uroporphyrinogen III => Coproporphyrinogen III. Uroporphyrinogen III <=> Coproporphyrinogen III + 4 CO2 (R03197, EC 4.1.1.37). Catalysed by uroporphyrinogen decarboxylase: G3257_00475.
8) Coproporphyrinogen III => Protoporphyrinogen IX. Coproporphyrinogen III + Oxygen <=> Protoporphyrinogen IX + 2 CO2 + 2 H2O (R03220, EC 1.3.3.3). Catalysed by coproporphyrinogen III oxidase: hemF (G3257_24800). Alternatively: Coproporphyrinogen III + 2 S-Adenosyl-L-methionine <=> Protoporphyrinogen IX + 2 CO2 + 2 L-Methionine + 2 5'-Deoxyadenosine (R06895, EC 1.3.98.3). Catalysed by oxygen-independent coproporphyrinogen III oxidase: hemN (G3257_01100), G3257_15150.
9) Protoporphyrinogen IX => Protoporphyrin. Protoporphyrinogen IX + 3 Acceptor <=> Protoporphyrin + 3 Reduced acceptor (R12605, EC 1.3.99.-). Catalysed by protoporphyrinogen IX oxidase: G3257_27460.
10) Protoporphyrin => Heme. Protoporphyrin + Fe2+ <=> Heme + 2 H+ (R00310, EC 4.98.1.1). Catalysed by protoporphyrin/coproporphyrin ferrochelatase: G3257_27170.

[Cobalamin biosynthesis, cobyrinate a,c-diamide => cobalamin (module M00122, complete in this genome)]
1) Cob(II)yrinate a,c diamide => Adenosyl cobyrinate a,c diamide. 2 ATP + 2 Cob(II)yrinate a,c diamide + [Reduced NADPH---hemoprotein reductase] <=> 2 Triphosphate + 2 Adenosyl cobyrinate a,c diamide + [Oxidized NADPH---hemoprotein reductase] (R12184, EC 2.5.1.17). Catalysed by cob(I)alamin adenosyltransferase: G3257_05375; cob(I)alamin adenosyltransferase: cobO (G3257_05955).
2) Adenosyl cobyrinate a,c diamide => Adenosyl cobyrinate hexaamide. Adenosyl cobyrinate a,c diamide + 4 L-Glutamine + 4 ATP + 4 H2O <=> Adenosyl cobyrinate hexaamide + 4 L-Glutamate + 4 Orthophosphate + 4 ADP (R05225, EC 6.3.5.10). Catalysed by adenosylcobyric acid synthase: G3257_05925.
3) Adenosyl cobyrinate hexaamide => Adenosyl cobinamide. ATP + Adenosyl cobyrinate hexaamide + (R)-1-Aminopropan-2-ol <=> ADP + Orthophosphate + Adenosyl cobinamide (R07302, EC 6.3.1.10). Catalysed by cobalamin biosynthesis protein CobC: G3257_05940; adenosylcobinamide-phosphate synthase: G3257_05945, G3257_07300.
4) Adenosyl cobinamide => Adenosyl cobinamide phosphate. Adenosyl cobinamide + ATP <=> Adenosyl cobinamide phosphate + ADP (R05221, EC 2.7.1.156). Catalysed by adenosylcobinamide kinase / adenosylcobinamide-phosphate guanylyltransferase: cobU (G3257_05950). Alternatively: Adenosyl cobinamide + GTP <=> Adenosyl cobinamide phosphate + GDP (R06558, EC 2.7.1.156). Catalysed by adenosylcobinamide kinase / adenosylcobinamide-phosphate guanylyltransferase: cobU.
* Alternative to steps 3-4: Adenosyl cobyrinate hexaamide => Adenosyl cobinamide phosphate. Adenosyl cobyrinate hexaamide + D-1-Aminopropan-2-ol O-phosphate + ATP <=> Adenosyl cobinamide phosphate + ADP + Orthophosphate (R06529, EC 6.3.1.10). Catalysed by cobalamin biosynthesis protein CobC: G3257_05940; adenosylcobinamide-phosphate synthase: G3257_05945, G3257_07300.
5) Adenosyl cobinamide phosphate => Adenosine-GDP-cobinamide. Adenosyl cobinamide phosphate + GTP <=> Adenosine-GDP-cobinamide + Diphosphate (R05222, EC 2.7.7.62). Catalysed by adenosylcobinamide kinase / adenosylcobinamide-phosphate guanylyltransferase: cobU.
6) New starting compound: Dimethylbenzimidazole => N1-(5-Phospho-alpha-D-ribosyl)-5,6-dimethylbenzimidazole. Nicotinate D-ribonucleotide + Dimethylbenzimidazole <=> Nicotinate + N1-(5-Phospho-alpha-D-ribosyl)-5,6-dimethylbenzimidazole + H+ (R04148, EC 2.4.2.21). Catalysed by nicotinate-nucleotide--dimethylbenzimidazole phosphoribosyltransferase: cobT (G3257_05985).
7) N1-(5-Phospho-alpha-D-ribosyl)-5,6-dimethylbenzimidazole => alpha-Ribazole. N1-(5-Phospho-alpha-D-ribosyl)-5,6-dimethylbenzimidazole + H2O <=> alpha-Ribazole + Orthophosphate (R04594, EC 3.1.3.73). Catalysed by alpha-ribazole phosphatase: G3257_05975.
8) Adenosine-GDP-cobinamide + alpha-Ribazole => Cobamide coenzyme. Cobamide coenzyme + GMP <=> Adenosine-GDP-cobinamide + alpha-Ribazole (R05223, EC 2.7.8.26). Catalysed by adenosylcobinamide-GDP ribazoletransferase: G3257_05980.

[Riboflavin biosynthesis, plants and bacteria, GTP => riboflavin/FMN/FAD (module M00125, complete in this genome)]
1) GTP => 2,5-Diamino-6-(5-phospho-D-ribosylamino)pyrimidin-4(3H)-one. GTP + 4 H2O <=> Formate + 2,5-Diamino-6-(5-phospho-D-ribosylamino)pyrimidin-4(3H)-one + 2 Orthophosphate (R00425, EC 3.5.4.25). Catalysed by GTP cyclohydrolase II: ribA (G3257_21225); 3,4-dihydroxy 2-butanone 4-phosphate synthase / GTP cyclohydrolase II: G3257_09135.
2) 2,5-Diamino-6-(5-phospho-D-ribosylamino)pyrimidin-4(3H)-one => 5-Amino-6-(5'-phosphoribosylamino)uracil. 2,5-Diamino-6-(5-phospho-D-ribosylamino)pyrimidin-4(3H)-one + H2O <=> 5-Amino-6-(5'-phosphoribosylamino)uracil + Ammonia (R03459, EC 3.5.4.26). Catalysed by diaminohydroxyphosphoribosylaminopyrimidine deaminase / 5-amino-6-(5-phosphoribosylamino)uracil reductase: ribD (G3257_09115).
3) 5-Amino-6-(5'-phosphoribosylamino)uracil => 5-Amino-6-(5'-phospho-D-ribitylamino)uracil. 5-Amino-6-(5'-phospho-D-ribitylamino)uracil + NADP+ <=> 5-Amino-6-(5'-phosphoribosylamino)uracil + NADPH + H+ (R03458, EC 1.1.1.193). Catalysed by diaminohydroxyphosphoribosylaminopyrimidine deaminase / 5-amino-6-(5-phosphoribosylamino)uracil reductase: ribD.
4) 5-Amino-6-(5'-phospho-D-ribitylamino)uracil => 5-Amino-6-(1-D-ribitylamino)uracil. 5-Amino-6-(5'-phospho-D-ribitylamino)uracil + H2O <=> 5-Amino-6-(1-D-ribitylamino)uracil + Orthophosphate (R07280, EC 3.1.3.104). Catalysed by FMN hydrolase / 5-amino-6-(5-phospho-D-ribitylamino)uracil phosphatase: G3257_27535.
5) New starting compound: D-Ribulose 5-phosphate => L-3,4-Dihydroxybutan-2-one 4-phosphate. D-Ribulose 5-phosphate <=> L-3,4-Dihydroxybutan-2-one 4-phosphate + Formate (R07281, EC 4.1.99.12). Catalysed by 3,4-dihydroxy 2-butanone 4-phosphate synthase: ribB (G3257_20745); 3,4-dihydroxy 2-butanone 4-phosphate synthase / GTP cyclohydrolase II: G3257_09135.
6) 5-Amino-6-(1-D-ribitylamino)uracil + L-3,4-Dihydroxybutan-2-one 4-phosphate => 6,7-Dimethyl-8-(D-ribityl)lumazine. 5-Amino-6-(1-D-ribitylamino)uracil + L-3,4-Dihydroxybutan-2-one 4-phosphate <=> 6,7-Dimethyl-8-(D-ribityl)lumazine + 2 H2O + Orthophosphate (R04457, EC 2.5.1.78). Catalysed by 6,7-dimethyl-8-ribityllumazine synthase: G3257_09140.
7) 6,7-Dimethyl-8-(D-ribityl)lumazine => Riboflavin. 2 6,7-Dimethyl-8-(D-ribityl)lumazine <=> Riboflavin + 5-Amino-6-(1-D-ribitylamino)uracil (R00066, EC 2.5.1.9). Catalysed by riboflavin synthase: G3257_09120.
8) Riboflavin => FMN. ATP + Riboflavin <=> ADP + FMN (R00549, EC 2.7.1.26). Catalysed by riboflavin kinase / FMN adenylyltransferase: G3257_23870.
9) FMN => FAD. ATP + FMN <=> Diphosphate + FAD (R00161, EC 2.7.7.2). Catalysed by riboflavin kinase / FMN adenylyltransferase: G3257_23870.

[Ubiquinone biosynthesis, prokaryotes, chorismate (+ polyprenyl-PP) => ubiquinol (module M00117, complete in this genome)]
1) Chorismate <=> 4-Hydroxybenzoate. 4-Hydroxybenzoate + Pyruvate <=> Chorismate (R01302, EC 4.1.3.40). Catalysed by chorismate lyase: G3257_25730.
2) 4-Hydroxybenzoate + all-trans-Polyprenyl diphosphate => 4-Hydroxy-3-polyprenylbenzoate. all-trans-Polyprenyl diphosphate + 4-Hydroxybenzoate <=> 4-Hydroxy-3-polyprenylbenzoate + Diphosphate (R05000, EC 2.5.1.39). Catalysed by 4-hydroxybenzoate polyprenyltransferase: ubiA (G3257_05455).
3) 4-Hydroxy-3-polyprenylbenzoate => 2-Polyprenylphenol. 2-Polyprenylphenol + CO2 <=> 4-Hydroxy-3-polyprenylbenzoate (R04985, EC 4.1.1.98). Catalysed by 4-hydroxy-3-polyprenylbenzoate decarboxylase: ubiD (G3257_09155); flavin prenyltransferase: G3257_00730.
4) 2-Polyprenylphenol => 2-Polyprenyl-6-hydroxyphenol. 2-Polyprenylphenol + NADPH + H+ + Oxygen <=> 2-Polyprenyl-6-hydroxyphenol + NADP+ + H2O (R08768, EC 1.14.13.240). Catalysed by 2-polyprenylphenol 6-hydroxylase: G3257_04575.
5) 2-Polyprenyl-6-hydroxyphenol => 2-Polyprenyl-6-methoxyphenol. 2-Polyprenyl-6-hydroxyphenol + S-Adenosyl-L-methionine <=> 2-Polyprenyl-6-methoxyphenol + S-Adenosyl-L-homocysteine (R08769, EC 2.1.1.222). Catalysed by 2-polyprenyl-6-hydroxyphenyl methylase / 3-demethylubiquinone-9 3-methyltransferase: ubiG (G3257_07785).
6) 2-Polyprenyl-6-methoxyphenol => 2-Methoxy-6-all-trans-polyprenyl-1,4-benzoquinol. 2-Polyprenyl-6-methoxyphenol + Oxygen <=> 2-Methoxy-6-all-trans-polyprenyl-1,4-benzoquinol + H2O (R12658, EC 1.14.13.-). Catalysed by 2-octaprenyl-6-methoxyphenol hydroxylase: G3257_27655.
7) 2-Methoxy-6-all-trans-polyprenyl-1,4-benzoquinol => 5-Methoxy-2-methyl-3-(all-trans-polyprenyl)benzene-1,4-diol. S-Adenosyl-L-methionine + 2-Methoxy-6-all-trans-polyprenyl-1,4-benzoquinol <=> S-Adenosyl-L-homocysteine + 5-Methoxy-2-methyl-3-(all-trans-polyprenyl)benzene-1,4-diol (R09737, EC 2.1.1.201). Catalysed by demethylmenaquinone methyltransferase / 2-methoxy-6-polyprenyl-1,4-benzoquinol methylase: ubiE (G3257_03705).
8) 5-Methoxy-2-methyl-3-(all-trans-polyprenyl)benzene-1,4-diol => 3-Demethylubiquinol. 5-Methoxy-2-methyl-3-(all-trans-polyprenyl)benzene-1,4-diol + Reduced acceptor + Oxygen <=> 3-Demethylubiquinol + Acceptor + H2O (R12067, EC 1.14.99.60). Catalysed by 3-demethoxyubiquinol 3-hydroxylase: coq7 (G3257_05075).
9) 3-Demethylubiquinol => Ubiquinol. S-Adenosyl-L-methionine + 3-Demethylubiquinol <=> S-Adenosyl-L-homocysteine + Ubiquinol (R12657, EC 2.1.1.64). Catalysed by 2-polyprenyl-6-hydroxyphenyl methylase / 3-demethylubiquinone-9 3-methyltransferase: ubiG.

[Tetrahydrofolate biosynthesis, GTP => THF (module M00126, complete in this genome)]
1) GTP => Formamidopyrimidine nucleoside triphosphate. GTP + H2O <=> Formamidopyrimidine nucleoside triphosphate (R00428, EC 3.5.4.16). Catalysed by GTP cyclohydrolase IA: folE (G3257_00145); GTP cyclohydrolase IB: G3257_17590.
2) Formamidopyrimidine nucleoside triphosphate => 2,5-Diaminopyrimidine nucleoside triphosphate. Formamidopyrimidine nucleoside triphosphate + H2O <=> 2,5-Diaminopyrimidine nucleoside triphosphate + Formate (R05046, EC 3.5.4.16). Catalysed by GTP cyclohydrolase IA: folE; GTP cyclohydrolase IB: G3257_17590.
3) 2,5-Diaminopyrimidine nucleoside triphosphate <=> 2,5-Diamino-6-(5'-triphosphoryl-3',4'-trihydroxy-2'-oxopentyl)-amino-4-oxopyrimidine (R05048, EC 3.5.4.16). Catalysed by GTP cyclohydrolase IA: folE; GTP cyclohydrolase IB: G3257_17590.
4) 2,5-Diamino-6-(5'-triphosphoryl-3',4'-trihydroxy-2'-oxopentyl)-amino-4-oxopyrimidine => 7,8-Dihydroneopterin 3'-triphosphate. 7,8-Dihydroneopterin 3'-triphosphate + H2O <=> 2,5-Diamino-6-(5'-triphosphoryl-3',4'-trihydroxy-2'-oxopentyl)-amino-4-oxopyrimidine (R04639, EC 3.5.4.16). Catalysed by GTP cyclohydrolase IA: folE; GTP cyclohydrolase IB: G3257_17590.
5) 7,8-Dihydroneopterin 3'-triphosphate => Dihydroneopterin phosphate. 7,8-Dihydroneopterin 3'-triphosphate + H2O <=> Dihydroneopterin phosphate + Diphosphate (R04638, EC 3.6.1.67). Catalysed by dihydroneopterin triphosphate diphosphatase: nudB (G3257_03745).
6) Dihydroneopterin phosphate => 7,8-Dihydroneopterin. Reaction R04621. No gene is listed for this step.
* Alternative to steps 5-6: 7,8-Dihydroneopterin 3'-triphosphate => 7,8-Dihydroneopterin. 7,8-Dihydroneopterin 3'-triphosphate + 3 H2O <=> 7,8-Dihydroneopterin + 3 Orthophosphate (R04620, EC 3.1.3.1). Catalysed by alkaline phosphatase: G3257_05010, G3257_05015; alkaline phosphatase D: G3257_24765, G3257_28055.
7) 7,8-Dihydroneopterin => 6-(Hydroxymethyl)-7,8-dihydropterin. 7,8-Dihydroneopterin <=> Glycolaldehyde + 6-(Hydroxymethyl)-7,8-dihydropterin (R03504, EC 4.1.2.25). Catalysed by 7,8-dihydroneopterin aldolase/epimerase/oxygenase: G3257_02780.
8) 6-(Hydroxymethyl)-7,8-dihydropterin => 6-Hydroxymethyl-7,8-dihydropterin diphosphate. ATP + 6-(Hydroxymethyl)-7,8-dihydropterin <=> AMP + 6-Hydroxymethyl-7,8-dihydropterin diphosphate (R03503, EC 2.7.6.3). Catalysed by 2-amino-4-hydroxy-6-hydroxymethyldihydropteridine diphosphokinase: folK (G3257_27045).
9) From the product of step 7: 6-(Hydroxymethyl)-7,8-dihydropterin => Dihydropteroate. 6-(Hydroxymethyl)-7,8-dihydropterin + 4-Aminobenzoate <=> Dihydropteroate + H2O (R03066, EC 2.5.1.15). Catalysed by dihydropteroate synthase: folP (G3257_12515).
10) From the product of step 8: 6-Hydroxymethyl-7,8-dihydropterin diphosphate => Dihydropteroate. 6-Hydroxymethyl-7,8-dihydropterin diphosphate + 4-Aminobenzoate <=> Diphosphate + Dihydropteroate (R03067, EC 2.5.1.15). Catalysed by dihydropteroate synthase: folP.
11) Dihydropteroate => Dihydrofolate. ATP + Dihydropteroate + L-Glutamate <=> ADP + Orthophosphate + Dihydrofolate (R02237, EC 6.3.2.12, 6.3.2.17). Catalysed by dihydrofolate synthase / folylpolyglutamate synthase: folC (G3257_22615).
12) Dihydrofolate <=> Tetrahydrofolate. Tetrahydrofolate + NAD+ <=> Dihydrofolate + NADH + H+ (R00936, EC 1.5.1.3). Catalysed by dihydrofolate reductase: G3257_18075. Alternatively: Tetrahydrofolate + NADP+ <=> Dihydrofolate + NADPH + H+ (R00939, EC 1.5.1.3). Catalysed by dihydrofolate reductase: G3257_18075.

[Ubiquinone biosynthesis, O2-independent, prokaryotes, chorismate (+ polyprenyl-PP) => ubiquinol (module M00989, complete in this genome)]
1) Chorismate <=> 4-Hydroxybenzoate. Reaction R01302 (G3257_25730), as in step 1 of module M00117.
2) 4-Hydroxybenzoate + all-trans-Polyprenyl diphosphate => 4-Hydroxy-3-polyprenylbenzoate. Reaction R05000 (ubiA), as in step 2 of module M00117.
3) 4-Hydroxy-3-polyprenylbenzoate => 2-Polyprenylphenol. Reaction R04985 (ubiD, G3257_00730), as in step 3 of module M00117.
4) 2-Polyprenylphenol => 2-Polyprenyl-6-hydroxyphenol. 2-Polyprenylphenol + Prephenate + Acceptor <=> 2-Polyprenyl-6-hydroxyphenol + Phenylpyruvate + CO2 + Reduced acceptor (R13439, EC 1.97.1.15). Catalysed by 2-(all-trans-polyprenyl)phenol 6-hydroxylase (prephenate) UbiU: G3257_11745; 2-(all-trans-polyprenyl)phenol 6-hydroxylase (prephenate) UbiV: G3257_11750.
5) 2-Polyprenyl-6-hydroxyphenol => 2-Polyprenyl-6-methoxyphenol. Reaction R08769 (ubiG), as in step 5 of module M00117.
6) 2-Polyprenyl-6-methoxyphenol => 2-Methoxy-6-all-trans-polyprenyl-1,4-benzoquinol. 2-Polyprenyl-6-methoxyphenol + Prephenate + Acceptor <=> 2-Methoxy-6-all-trans-polyprenyl-1,4-benzoquinol + Phenylpyruvate + CO2 + Reduced acceptor (R13440, EC 1.97.1.15). Catalysed by 2-(all-trans-polyprenyl)phenol 6-hydroxylase (prephenate) UbiU: G3257_11745; 2-(all-trans-polyprenyl)phenol 6-hydroxylase (prephenate) UbiV: G3257_11750.
7) 2-Methoxy-6-all-trans-polyprenyl-1,4-benzoquinol => 5-Methoxy-2-methyl-3-(all-trans-polyprenyl)benzene-1,4-diol. Reaction R09737 (ubiE), as in step 7 of module M00117.
8) 5-Methoxy-2-methyl-3-(all-trans-polyprenyl)benzene-1,4-diol => 3-Demethylubiquinol. 5-Methoxy-2-methyl-3-(all-trans-polyprenyl)benzene-1,4-diol + Prephenate + Acceptor <=> 3-Demethylubiquinol + Phenylpyruvate + CO2 + Reduced acceptor (R13441, EC 1.97.1.15). Catalysed by 2-(all-trans-polyprenyl)phenol 6-hydroxylase (prephenate) UbiU: G3257_11745; 2-(all-trans-polyprenyl)phenol 6-hydroxylase (prephenate) UbiV: G3257_11750.
9) 3-Demethylubiquinol => Ubiquinol. Reaction R12657 (ubiG), as in step 9 of module M00117.

[Pyrimidine ribonucleotide biosynthesis, UMP => UDP/UTP,CDP/CTP (module M00052, complete in this genome)]
1) UMP <=> UDP. ATP + UMP <=> ADP + UDP (R00158, EC 2.7.4.22). Catalysed by uridylate kinase: G3257_13695.
2) UDP <=> UTP. ATP + UDP <=> ADP + UTP (R00156, EC 2.7.4.6). Catalysed by nucleoside-diphosphate kinase: ndk (G3257_21975).
3) UTP => CTP. ATP + UTP + Ammonia <=> ADP + Orthophosphate + CTP (R00571, EC 6.3.4.2). Catalysed by CTP synthase: G3257_23040. Alternatively: ATP + UTP + L-Glutamine + H2O <=> ADP + Orthophosphate + CTP + L-Glutamate (R00573, EC 6.3.4.2). Catalysed by CTP synthase: G3257_23040.
4) CTP <=> CDP. ATP + CDP <=> ADP + CTP (R00570, EC 2.7.4.6). Catalysed by nucleoside-diphosphate kinase: ndk.

[NAD biosynthesis, aspartate => quinolinate => NAD (module M00115, complete in this genome)]
1) L-Aspartate => Iminoaspartate. L-Aspartate + Oxygen <=> Iminoaspartate + Hydrogen peroxide (R00481, EC 1.4.3.16). Catalysed by L-aspartate oxidase: nadB (G3257_15440).
2) Iminoaspartate => Quinolinate. Quinolinate + 2 H2O + Orthophosphate <=> Iminoaspartate + Glycerone phosphate (R04292, EC 2.5.1.72). Catalysed by quinolinate synthase: nadA (G3257_16645).
3) Quinolinate => Nicotinate D-ribonucleotide. Nicotinate D-ribonucleotide + Diphosphate + CO2 <=> Quinolinate + 5-Phospho-alpha-D-ribose 1-diphosphate (R03348, EC 2.4.2.19). Catalysed by nicotinate-nucleotide pyrophosphorylase (carboxylating): G3257_16640.
4) Nicotinate D-ribonucleotide => Deamino-NAD+. ATP + Nicotinate D-ribonucleotide <=> Diphosphate + Deamino-NAD+ (R03005, EC 2.7.7.18). Catalysed by nicotinate-nucleotide adenylyltransferase: nadD (G3257_24805).
5) Deamino-NAD+ => NAD+. ATP + Deamino-NAD+ + L-Glutamine + H2O <=> AMP + Diphosphate + NAD+ + L-Glutamate (R00257, EC 6.3.5.1). Catalysed by NAD+ synthase (glutamine-hydrolysing): G3257_01320, G3257_10300.

[Coenzyme A biosynthesis, pantothenate => CoA (module M00120, complete in this genome)]
1) Pantothenate => D-4'-Phosphopantothenate. ATP + Pantothenate <=> ADP + D-4'-Phosphopantothenate (R03018, EC 2.7.1.33). Catalysed by type III pantothenate kinase: G3257_04895.
2) D-4'-Phosphopantothenate => (R)-4'-Phosphopantothenoyl-L-cysteine. CTP + D-4'-Phosphopantothenate + L-Cysteine <=> CMP + Diphosphate + (R)-4'-Phosphopantothenoyl-L-cysteine (R04231, EC 6.3.2.5). Catalysed by phosphopantothenoylcysteine decarboxylase / phosphopantothenate---cysteine ligase: coaBC (G3257_23885).
3) (R)-4'-Phosphopantothenoyl-L-cysteine => Pantetheine 4'-phosphate. (R)-4'-Phosphopantothenoyl-L-cysteine <=> Pantetheine 4'-phosphate + CO2 (R03269, EC 4.1.1.36). Catalysed by phosphopantothenoylcysteine decarboxylase / phosphopantothenate---cysteine ligase: coaBC.
4) Pantetheine 4'-phosphate => Dephospho-CoA. ATP + Pantetheine 4'-phosphate <=> Diphosphate + Dephospho-CoA (R03035, EC 2.7.7.3). Catalysed by pantetheine-phosphate adenylyltransferase: coaD (G3257_01420).
5) Dephospho-CoA => CoA. ATP + Dephospho-CoA <=> ADP + CoA (R00130, EC 2.7.1.24). Catalysed by dephospho-CoA kinase: G3257_05900.

[Biotin biosynthesis, pimeloyl-ACP/CoA => biotin (module M00123, complete in this genome)]
1) Pimeloyl-[acyl-carrier protein] => 8-Amino-7-oxononanoate. Pimeloyl-[acyl-carrier protein] + L-Alanine <=> 8-Amino-7-oxononanoate + Acyl-carrier protein + CO2 (R10124, EC 2.3.1.47). Catalysed by 8-amino-7-oxononanoate synthase: bioF (G3257_00940), G3257_18105.
2) New starting compound: Pimeloyl-CoA => 8-Amino-7-oxononanoate. Pimeloyl-CoA + L-Alanine <=> 8-Amino-7-oxononanoate + CoA + CO2 (R03210, EC 2.3.1.47). Catalysed by 8-amino-7-oxononanoate synthase: bioF, G3257_18105.
3) 8-Amino-7-oxononanoate => 7,8-Diaminononanoate. S-Adenosyl-L-methionine + 8-Amino-7-oxononanoate <=> S-Adenosyl-4-methylthio-2-oxobutanoate + 7,8-Diaminononanoate (R03231, EC 2.6.1.62). Catalysed by adenosylmethionine---8-amino-7-oxononanoate aminotransferase: G3257_00935.
4) 7,8-Diaminononanoate => Dethiobiotin. ATP + 7,8-Diaminononanoate + CO2 <=> ADP + Orthophosphate + Dethiobiotin (R03182, EC 6.3.3.3). Catalysed by dethiobiotin synthetase: bioD (G3257_00945).
5) Dethiobiotin => Biotin. Dethiobiotin + Sulfur donor + 2 S-Adenosyl-L-methionine + 2 e- + 2 H+ <=> Biotin + 2 L-Methionine + 2 5'-Deoxyadenosine (R01078, EC 2.8.1.6). Catalysed by biotin synthase: bioB (G3257_00950).

[Molybdenum cofactor biosynthesis, GTP => molybdenum cofactor (module M00880, complete in this genome)]
1) GTP => (8S)-3',8-Cyclo-7,8-dihydroguanosine 5'-triphosphate. GTP + S-Adenosyl-L-methionine + Reduced acceptor <=> (8S)-3',8-Cyclo-7,8-dihydroguanosine 5'-triphosphate + 5'-Deoxyadenosine + L-Methionine + Acceptor (R09394, EC 4.1.99.22). Catalysed by GTP 3',8-cyclase: moaA (G3257_09595), moaA (G3257_14800), moaA (G3257_23765).
2) (8S)-3',8-Cyclo-7,8-dihydroguanosine 5'-triphosphate => Precursor Z. (8S)-3',8-Cyclo-7,8-dihydroguanosine 5'-triphosphate + H2O <=> Precursor Z + Diphosphate (R11372, EC 4.6.1.17). Catalysed by cyclic pyranopterin monophosphate synthase: moaC (G3257_26910).
3) Precursor Z => Molybdopterin. Precursor Z + 2 Thiocarboxy-[sulfur-carrier protein] <=> Molybdopterin + 2 Sulfur-carrier protein (R09395, EC 2.8.1.12). Catalysed by molybdopterin synthase catalytic subunit: moaE (G3257_11080).
4) Molybdopterin => Adenylated molybdopterin. ATP + Molybdopterin <=> Diphosphate + Adenylated molybdopterin (R09726, EC 2.7.7.75). Catalysed by molybdopterin adenylyltransferase: mog (G3257_26425).
5) Adenylated molybdopterin => Molybdoenzyme molybdenum cofactor. Adenylated molybdopterin + Molybdate <=> Molybdoenzyme molybdenum cofactor + AMP + H2O (R09735, EC 2.10.1.1). Catalysed by molybdopterin molybdotransferase: G3257_15200, mobA (G3257_23770).

[Adenine ribonucleotide biosynthesis, IMP => ADP,ATP (module M00049, complete in this genome)]
1) IMP => N6-(1,2-Dicarboxyethyl)-AMP. GTP + IMP + L-Aspartate <=> GDP + Orthophosphate + N6-(1,2-Dicarboxyethyl)-AMP (R01135, EC 6.3.4.4). Catalysed by adenylosuccinate synthase: G3257_21905.
2) N6-(1,2-Dicarboxyethyl)-AMP => AMP. N6-(1,2-Dicarboxyethyl)-AMP <=> Fumarate + AMP (R01083, EC 4.3.2.2). Catalysed by adenylosuccinate lyase: purB (G3257_27805).
